A KEGG organism pathway
Organism: Yersinia hibernica LC20 (Prokaryotes > Bacteria > Enterobacteria > Yersinia)
Genes are placed on KEGG's reference pathway by orthology. The organism may not use every step.
Only part of this genome's gene assignments is listed here.

Reactions:
- L-Arginine <=> D-Arginine (R00567, EC 5.1.1.10). Catalysed by amino-acid racemase: LC20_03756.
- L-Alanine <=> D-Alanine (R00401, EC 5.1.1.1). Catalysed by alanine racemase: alr (LC20_00530), alr (LC20_02502).
- D-Alanine => D-Alanyl-D-alanine. ATP + 2 D-Alanine <=> ADP + Orthophosphate + D-Alanyl-D-alanine (R01150, EC 6.3.2.4). Catalysed by D-alanine-D-alanine ligase: LC20_01291, ddl (LC20_04501).
- L-Glutamine <=> D-Glutamine (R00579, EC 5.1.1.10). Catalysed by amino-acid racemase: LC20_03756.
- D-Glutamine => D-Glutamate. D-Glutamine + H2O <=> D-Glutamate + Ammonia (R01579, EC 3.5.1.2). Catalysed by glutaminase: LC20_00859, LC20_01025, LC20_02311.
- D-Glutamate => UDP-N-acetylmuramoyl-L-alanyl-D-glutamate. ATP + UDP-N-acetylmuramoyl-L-alanine + D-Glutamate <=> ADP + Orthophosphate + UDP-N-acetylmuramoyl-L-alanyl-D-glutamate (R02783, EC 6.3.2.9). Catalysed by UDP-N-acetylmuramoylalanine--D-glutamate ligase: LC20_04506.
- N-Acetyl-D-glutamate <=> N-Acetyl-L-glutamate (R13097, EC 5.1.1.25). Catalysed by L-Ala-D/L-Glu epimerase / N-acetyl-D-glutamate racemase: LC20_02844.
- L-Glutamate <=> D-Glutamate (R00260, EC 5.1.1.3). Catalysed by glutamate racemase: LC20_05112.
- L-Serine <=> D-Serine (R00589, EC 5.1.1.10). Catalysed by amino-acid racemase: LC20_03756.
- D-Serine <=> Pyruvate. D-Serine <=> Pyruvate + Ammonia (R00221, EC 4.3.1.18). Catalysed by D-serine dehydratase: LC20_04347.
- L-Ornithine <=> D-Ornithine (R00672, EC 5.1.1.10). Catalysed by amino-acid racemase: LC20_03756.
- D-Phenylalanine => Phenylpyruvate. D-Phenylalanine + H2O + Quinone <=> Phenylpyruvate + Ammonia + Hydroquinone (R01374, EC 1.4.5.1). Catalysed by D-amino-acid dehydrogenase: LC20_02500.
- L-Cysteine <=> D-Cysteine (R00903, EC 5.1.1.10). Catalysed by amino-acid racemase: LC20_03756.
- D-Cysteine => Pyruvate. D-Cysteine + H2O <=> Hydrogen sulfide + Ammonia + Pyruvate (R01874, EC 4.4.1.15). Catalysed by D-cysteine desulfhydrase: LC20_02201.
- LL-2,6-Diaminoheptanedioate <=> meso-2,6-Diaminoheptanedioate (R02735, EC 5.1.1.7). Catalysed by diaminopimelate epimerase: LC20_05051.
- meso-2,6-Diaminoheptanedioate => L-Lysine. meso-2,6-Diaminoheptanedioate <=> L-Lysine + CO2 (R00451, EC 4.1.1.20). Catalysed by diaminopimelate decarboxylase: LC20_01090.
- L-Lysine <=> D-Lysine (R00460, EC 5.1.1.10). Catalysed by amino-acid racemase: LC20_03756.

Name of this pathway: D-Amino acid metabolism - Yersinia hibernica LC20
KEGG pathway yel00470
Class: Metabolism > Metabolism of other amino acids
